Lysine biosynthesis in Neisseria meningitidis LNP21362
Subsystem of 1386087.3 (emmamglass/Bacterial_Pathogens_GENRE_Database), a genome-scale metabolic model of Neisseria meningitidis LNP21362. It holds 10 reactions and 14 genes.
The model file names no subsystems; reactions are grouped by the subsystem or pathway that their identifiers have in BiGG, VMH, KEGG or MetaCyc, so a group may be only a fragment of its pathway.
The model names genes by KEGG entries, such as sper:EW093_11820. These are probably homologs, not this organism's own genes.

1. Succinyl-Coa:2,3,4,5-Tetrahydropyridine-2,6-Dicarboxylate N-Succinyltransferase (rxn03031_c), EC 2.3.1.117
   tetrahydrodipicolinate + H2O + Succinyl-CoA <=> N-Succinyl-L-2-amino-6-oxopimelate + CoA  (cytosol)
   Genes: sper:EW093_11820 or nme:NMB0335

2. N-Succinyl-L-2,6-Diaminoheptanedioate:2-Oxoglutarate Amino-Transferase (rxn03087_c), EC 2.6.1.17
   N-Succinyl-L-2,6-diaminopimelate + 2-Oxoglutarate <=> L-Glutamate + N-Succinyl-L-2-amino-6-oxopimelate  (cytosol)
   Genes: nme:NMB1371 or nme:NMB0894

3. Acetyl-CoA:L-2,3,4,5-tetrahydrodipicolinate N2-acetyltransferase (rxn03030_c), EC 2.3.1.89
   H2O + Acetyl-CoA + tetrahydrodipicolinate <=> L-2-Acetamido-6-oxopimelate + CoA  (cytosol)
   Genes: bsj:UP17_06915

4. (S)-2,3,4,5-tetrahydropyridine-2,6-dicarboxylate:NAD(P)+ oxidoreductase (rxn27816_c), EC 1.3.1.26
   NAD + tetrahydrodipicolinate <=> Dihydrodipicolinate + NADH + H+  (cytosol)
   Genes: nmp:NMBB_0215

5. (S)-2,3,4,5-tetrahydropyridine-2,6-dicarboxylate:NAD(P)+ oxidoreductase (rxn27815_c), EC 1.3.1.26
   NADP + tetrahydrodipicolinate <=> NADPH + H+ + Dihydrodipicolinate  (cytosol)
   Genes: nmp:NMBB_0215

6. N-Succinyl-LL-2,6-diaminoheptanedioate amidohydrolase (rxn01973_c), EC 3.5.1.18
   N-Succinyl-L-2,6-diaminopimelate + H2O <=> Succinate + LL-2,6-Diaminopimelate  (cytosol)
   Genes: nme:NMB1530

7. DAPE (rxn27789_c), EC 5.1.1.7
   LL-2,6-Diaminopimelate <=> meso-2,6-Diaminopimelate  (cytosol)
   Genes: nme:NMB0760

8. DAP-decarboxylase (rxn27788_c), EC 4.1.1.20
   meso-2,6-Diaminopimelate + H+ => L-Lysine + CO2  (cytosol)
   Genes: nme:NMB1976

9. Udp-N-Acetylmuramoyl-L-Alanyl-D-Glutamate:(L)-Meso-2,6-Diaminoheptanedioate Gamma-Ligase (Adp-Forming) (rxn02011_c), EC 6.3.2.13
   UDP-N-acetylmuramoyl-L-alanyl-D-glutamate + ATP + meso-2,6-Diaminopimelate => UDP-N-acetylmuramoyl-L-alanyl-D-gamma-glutamyl-meso-2-6-diaminopimelate + ADP + Phosphate + H+  (cytosol)
   Genes: nme:NMB0414

10. UDP-N-acetylmuramoyl-L-alanyl-D-glutamyl-meso-2,6-diaminopimeloyl-D-alanyl-D-alanine synthetase (rxn13914_c), EC 6.3.2.10, 6.3.2.15
   ATP + Ala-Ala + UDP-N-acetylmuramoyl-L-alanyl-D-gamma-glutamyl-meso-2-6-diaminopimelate <=> ADP + Phosphate + H+ + UDP-N-acetylmuramoyl-L-alanyl-D-glutamyl-6-carboxy-L-lysyl-D-alanyl- D-alanine  (cytosol)
   Genes: halk:CUU95_12670 or hmo:HM1_1592 or nme:NMB0416 or net:Neut_0908

Genes: nme:NMB1976, nme:NMB0414, sper:EW093_11820, nme:NMB0335, halk:CUU95_12670, hmo:HM1_1592, nme:NMB0416, net:Neut_0908, nme:NMB1371, nme:NMB0894, nme:NMB0760, bsj:UP17_06915, nmp:NMBB_0215, nme:NMB1530